model_lplantarum_diamond (BioSystemsUM/merlinv4_paper): Selenocompound metabolism
Organism: Lactiplantibacillus plantarum WCFS1
11 reactions and 7 genes.

reaction | equation | compartment | EC | gene rule | PMID
O-Phosphorylhomoserine + L-Selenocysteine <=> L-Selenocystathionine + Orthophosphate | O-Phosphorylhomoserine + L-Selenocysteine <=> L-Selenocystathionine + Orthophosphate | inside | 2.5.1.48 | lp_2634 or lp_0255 | -
L-Selenocystathionine + H2O <=> Selenohomocysteine + Ammonia + Pyruvate | H2O + L-Selenocystathionine <=> Ammonia + Pyruvate + Selenohomocysteine | inside | 4.4.1.13 | lp_3517 | -
Se-Methyl-L-selenocysteine + H2O <=> Pyruvate + Ammonia + Methaneselenol | H2O + Se-Methyl-L-selenocysteine <=> Ammonia + Pyruvate + Methaneselenol | inside | 4.4.1.13, 4.4.1.1 | lp_3517 | -
2 NADPH + 2 H+ + Methylselenic acid <=> 2 NADP+ + 2 H2O + Methaneselenol | Methylselenic acid + 2 H+ + 2 NADPH <=> 2 H2O + 2 NADP+ + Methaneselenol | inside | 1.8.1.9 | lp_0761 | -
Selenohomocysteine + 5-Methyltetrahydropteroyltri-L-glutamate <=> L-Selenomethionine + Tetrahydropteroyltri-L-glutamate | Selenohomocysteine + 5-Methyltetrahydropteroyltri-L-glutamate <=> L-Selenomethionine + Tetrahydropteroyltri-L-glutamate | inside | 2.1.1.13, 2.1.1.14 | lp_1375 | -
ATP + L-Selenomethionine + tRNA(Met) <=> AMP + Diphosphate + Selenomethionyl-tRNA(Met) | L-Selenomethionine + ATP + tRNA(Met) <=> Diphosphate + AMP + Selenomethionyl-tRNA(Met) | inside | 6.1.1.10 | lp_0454 | -
O-Succinyl-L-homoserine + L-Selenocysteine <=> L-Selenocystathionine + Succinate | O-Succinyl-L-homoserine + L-Selenocysteine <=> Succinate + L-Selenocystathionine | inside | 2.5.1.48 | lp_2634 or lp_0255 | -
ATP + Selenate <=> Diphosphate + Adenylylselenate | Selenate + ATP <=> Diphosphate + Adenylylselenate | inside | 2.7.7.4 | lp_1378 | -
Hydrogen selenide + 3 NADP+ + 3 H2O <=> Selenite + 3 NADPH + 5 H+ | 3 H2O + 3 NADP+ + Hydrogen selenide <=> 5 H+ + Selenite + 3 NADPH | inside | 1.8.1.9 | lp_0761 | -
Selenite + 4 Glutathione + 2 H+ <=> Selenodiglutathione + Glutathione disulfide + 3 H2O | 2 H+ + Selenite + 4 Glutathione <=> Glutathione disulfide + 3 H2O + Selenodiglutathione | inside | - | - | -
Selenodiglutathione + Glutathione <=> Glutathioselenol + Glutathione disulfide | Selenodiglutathione + Glutathione <=> Glutathione disulfide + Glutathioselenol | inside | - | - | -